Reactions with no subsystem in Veillonella montpellierensis DSM 17217
Subsystem of AGORA2 Veillonella montpellierensis DSM 17217, a genome-scale metabolic model of Veillonella montpellierensis DSM 17217, version 2.01. It holds 11 reactions and 3 genes.

1. arsenate reductase (ASR), EC 1.20.4.1
   arsenate + 2 Reduced glutathione => arsenite + Oxidized glutathione + H2O  (cytosol)
   Genes: K357_RS0100805

2. ATP synthase (four protons for one ATP), periplasmatic (ATPS4pp)
   ADP [cytosol] + 4 H+ [periplasm] + phosphate [cytosol] => ATP [cytosol] + H2O [cytosol] + 3 H+ [cytosol]

3. cytochrome oxidase bd (ubiquinol-8: 2 protons), periplasmatic (CYTBDpp)
   2 H+ [cytosol] + 0.5 O2 [cytosol] + Ubiquinol-8 [cytosol] => H2O [cytosol] + 2 H+ [periplasm] + Ubiquinone-8 [cytosol]

4. hydrogen:ferredoxin oxidoreductase (HYD4), EC 1.12.7.2
   Reduced ferredoxin => Oxidized ferredoxin + Hydrogen  (cytosol)

5. hydrogenase (ubiquinone-8: 2 protons), periplasmatic (HYD1pp)
   Hydrogen [cytosol] + 2 H+ [cytosol] + Ubiquinone-8 [cytosol] => 2 H+ [periplasm] + Ubiquinol-8 [cytosol]

6. Hydrogenase (menaquinone8: 2 protons), periplasmatic (HYD2pp)
   Hydrogen [cytosol] + 2 H+ [cytosol] + Menaquinone 8 [cytosol] => 2 H+ [periplasm] + Menaquinol 8 [cytosol]

7. cytochrome oxidase bd (menaquinol-8: 2 protons), periplasmatic (CYTBD2pp)
   2 H+ [cytosol] + Menaquinol 8 [cytosol] + 0.5 O2 [cytosol] => H2O [cytosol] + 2 H+ [periplasm] + Menaquinone 8 [cytosol]

8. bio1
   0.0028062 10-Formyltetrahydrofolate + 0.0028062 2-Demethylmenaquinone 8 + 0.0028062 5-Methyltetrahydrofolate + 0.0028062 acyl carrier protein + 0.025011 Peptidoglycan polymer (n subunits) + 0.0028062 Adenosylcobalamin + 0.42793 L-alanine + 0.0028062 S-Adenosyl-L-methionine + 0.2467 L-arginine + 0.20083 L-asparagine + 0.20083 L-aspartate + 40.1102 ATP + 0.0028062 Biotin + 0.0028062 calcium(2+) + 0.0028062 Chloride + 0.010648 cardiolipin (tetraoctadecanoyl, n-C18:0) + 0.010648 cardiolipin (14-methyl-hexadecanoyl, anteiso-C17) + 0.010648 cardiolipin (15-methyl-hexadecanoyl, iso-C17) + 0.0028062 CoA + 0.0028062 Co2+ + 0.025011 core oligosaccharide lipid A + 0.084104 CTP + 0.0028062 Cu2+ + 0.076147 L-cysteine + 0.020189 dATP + 0.011857 dCTP + 0.011857 dGTP + DNA replication + 0.02504 dTDP-L-rhamnose + 0.020189 dTTP + 0.0028062 FAD + 0.0028062 Fe2+ + 0.0028062 Fe3+ + 0.0028062 FMN + 0.21909 L-glutamine + 0.21909 L-glutamate + 0.50987 Glycine + 0.0028062 Reduced glutathione + 0.13541 GTP + 35.5403 H2O + 0.079264 L-histidine + 0.2418 L-isoleucine + 0.0028062 potassium + 0.02504 KDO(2)-lipid IV(A) with laurate + 0.37539 L-leucine + 0.28544 L-lysine + 0.1278 L-methionine + 0.0028062 magnesium + 0.0028062 Mn2+ + 0.0028062 Menaquinone 8 + 0.0028062 NAD+ + 0.0028062 NADP+ + 0.010648 phosphatidylethanolamine (dioctadecanoyl, n-C18:0) + 0.010648 Phosphatidylethanolamine (14-methyl-hexadecanoyl, anteiso-C17) + 0.010648 Phosphatidylethanolamine (15-methyl-hexadecanoyl, iso-C17) + 0.010648 Phosphatidylglycerol (dioctadecanoyl, n-C18:0) + 0.010648 Phosphatidylglycerol (14-methyl-hexadecanoyl, anteiso-C17) + 0.010648 Phosphatidylglycerol (15-methyl-hexadecanoyl, iso-C17) + 0.15452 L-phenylalanine + 0.0028062 Protoheme + 0.18435 L-proline + Protein biosynthesis + 0.0028062 Putrescine + 0.0028062 Pyridoxal 5-phosphate + 0.0028062 Ubiquinone-8 + 0.0028062 Riboflavin + RNA transcription + 0.17946 L-serine + 0.0028062 Siroheme + 0.0028062 sulfate + 0.0028062 Spermidine + 0.0028062 5,6,7,8-Tetrahydrofolate + 0.0028062 Thiamine diphosphate + 0.21107 L-threonine + 0.047202 L-tryptophan + 0.12068 L-tyrosine + 0.0028062 UDP-N-acetyl-alpha-D-glucosamine(2-) + 0.025011 Undecaprenyl diphosphate + 0.090832 UTP + 0.35223 L-valine + 0.0028062 Zinc => 0.025011 Peptidoglycan polymer (n-1 subunits) + 40 ADP + 0.0028062 apoprotein + Produced biomass + 0.0028062 Cobinamide + 0.0028062 5,6-Dimethylbenzimidazole + 40 H+ + 39.9972 phosphate + 0.48461 Diphosphate  (cytosol)

9. Nitrate reductase (Menaquinol-8), periplasmatic (NO3R2pp)
   2 H+ [cytosol] + Menaquinol 8 [cytosol] + Nitrate [cytosol] => H2O [cytosol] + 2 H+ [periplasm] + Menaquinone 8 [cytosol] + Nitrite [cytosol]

10. Hydrogenase (Demethylmenaquinone-8: 2 protons) (HYD3), EC 1.12.99.6
   2-Demethylmenaquinone 8 + Hydrogen => 2-Demethylmenaquinol 8  (cytosol)
   Genes: K357_RS0102165 and K357_RS0102160

11. Nitrate reductase (Ubiquinol-8), periplasmatic (NO3R1pp)
   2 H+ [cytosol] + Nitrate [cytosol] + Ubiquinol-8 [cytosol] => H2O [cytosol] + 2 H+ [periplasm] + Nitrite [cytosol] + Ubiquinone-8 [cytosol]

Genes: K357_RS0100805, K357_RS0102165, K357_RS0102160